Pentose phosphate pathway in an organism or community that the file does not name
Subsystem of ST32123_grampos_2022gapclosed (jeremymchacon/comets_protocols), a genome-scale metabolic model of an organism or community that the file does not name. It holds 10 reactions and 17 genes.
The model file names no subsystems; reactions are grouped by the subsystem or pathway that their identifiers have in BiGG, VMH, KEGG or MetaCyc, so a group may be only a fragment of its pathway.

1. 2-dehydro-3-deoxy-phosphogluconate aldolase, EC 4.1.2.55
   2-Dehydro-3-deoxy-D-gluconate 6-phosphate => Glyceraldehyde 3-phosphate + Pyruvate  (cytosol)
   Genes: G_ST2782289195 or ST2782293696

2. Transaldolase, EC 2.2.1.2
   Glyceraldehyde 3-phosphate + Sedoheptulose 7-phosphate <=> D-Erythrose 4-phosphate + D-Fructose 6-phosphate  (cytosol)
   Genes: ST2782288803

3. Transketolase, EC 2.2.1.1
   D-Erythrose 4-phosphate + D-Xylulose 5-phosphate <=> D-Fructose 6-phosphate + Glyceraldehyde 3-phosphate  (cytosol)
   Genes: G_ST2782288802 or ST2782293334

4. Transketolase, EC 2.2.1.1
   Alpha-D-Ribose 5-phosphate + D-Xylulose 5-phosphate <=> Glyceraldehyde 3-phosphate + Sedoheptulose 7-phosphate  (cytosol)
   Genes: G_ST2782288802 or ST2782293334

5. Glucose 6-phosphate dehydrogenase, EC 1.1.1.49
   D-Glucose 6-phosphate + NADP+ <=> 6-phospho-D-glucono-1,5-lactone + H+ + NADPH  (cytosol)
   Genes: G_ST2782287025 or ST2782293822

6. 6-phosphogluconolactonase, EC 3.1.1.31
   6-phospho-D-glucono-1,5-lactone + H2O => 6-Phospho-D-gluconate + H+  (cytosol)
   Genes: G_ST2782287188 or ST2782288806 or ST2782294034

7. Phosphogluconate dehydrogenase, EC 1.1.1.44
   6-Phospho-D-gluconate + NADP+ => CO2 + NADPH + D-Ribulose 5-phosphate  (cytosol)
   Genes: G_ST2782287976 or ST2782291032 or ST2782293819

8. Ribulose 5-phosphate 3-epimerase, EC 5.1.3.1
   D-Ribulose 5-phosphate <=> D-Xylulose 5-phosphate  (cytosol)
   Genes: ST2782288290

9. Ribose-5-phosphate isomerase, EC 5.3.1.6
   Alpha-D-Ribose 5-phosphate <=> D-Ribulose 5-phosphate  (cytosol)
   Genes: G_ST2782286578 or ST2782289645 or ST2782293799

10. Glucose 6 phosphate isomerase, EC 5.3.1.9
   D-Glucose 6-phosphate <=> Beta D glucose 6 phosphate  (cytosol)